# Biotin metabolism - Wolbachia endosymbiont of Howardula sp. HA_SPA
KEGG pathway wenh00780
Organism: Wolbachia endosymbiont of Howardula sp. HA_SPA (Prokaryotes > Bacteria > Alphaproteobacteria > Wolbachia)
The steps and any description are KEGG's general ones. This genome's genes are matched to them by orthology.
Only part of this genome's gene assignments is listed here.
Class: Metabolism > Metabolism of cofactors and vitamins

Biotin (vitamin H or vitamin B7) is the essential cofactor of biotin-dependent carboxylases, such as pyruvate carboxylase and acetyl-CoA carboxylase. Mammals cannot synthesize biotin, while in bacteria, fungi, and plants it is synthesized from pimelate thioester through different pathways. In E. coli and many organisms, pimelate thioester is derived from malonyl-ACP. The pathway starts with the methylation to malonyl-ACP methyl ester, followed by the fatty acid chain elongation cycle to form pimeloyl-ACP methyl ester, which is then demethylated to form pimeloyl-ACP. Pimeloyl-ACP is converted to biotin through the final four steps in the biotin bicyclic ring assembly, which are conserved among biotin-producing organisms. In B. subtilis, biotin is derived from pimeloyl-ACP formed by oxidative cleavage of long-chain acyl-ACPs. Some bacteria synthesize biotin from pimeloyl-CoA derived from pimelate. Biotin is covalently attached to biotin-dependent carboxylase by biotin protein ligase, also known as holocarboxylase synthase in mammals, to form an active holocarboxylase. After degradation of the biotinylated carboxylase into biocytin, it is further degraded by biotinidase to release free biotin, which is recycled in holocarboxylase synthesis. Biotin is catabolized by beta-oxidation of the valeric acid side chain or oxidation of sulfur in the heterocyclic ring.

Pimeloyl-ACP biosynthesis, BioC-BioH pathway, malonyl-ACP => pimeloyl-ACP (module M00572, partly present):
1) Malonyl-[acyl-carrier protein] => Malonyl-[acp] methyl ester. Reaction R09543.
2) Malonyl-[acp] methyl ester => 3-Ketoglutaryl-[acp] methyl ester. Malonyl-[acp] methyl ester + Malonyl-[acyl-carrier protein] <=> 3-Ketoglutaryl-[acp] methyl ester + CO2 + Acyl-carrier protein (R10115, EC 2.3.1.179). Catalysed by 3-oxoacyl-[acyl-carrier-protein] synthase II: fabF (MC061_00945).
3) 3-Ketoglutaryl-[acp] methyl ester => 3-Hydroxyglutaryl-[acp] methyl ester. 3-Ketoglutaryl-[acp] methyl ester + NADPH + H+ <=> 3-Hydroxyglutaryl-[acp] methyl ester + NADP+ (R10116, EC 1.1.1.100). Catalysed by 3-oxoacyl-[acyl-carrier protein] reductase: fabG (MC061_02485).
4) 3-Hydroxyglutaryl-[acp] methyl ester => Enoylglutaryl-[acp] methyl ester. 3-Hydroxyglutaryl-[acp] methyl ester <=> Enoylglutaryl-[acp] methyl ester + H2O (R10117, EC 4.2.1.59). Catalysed by 3-hydroxyacyl-[acyl-carrier-protein] dehydratase: fabZ (MC061_00495).
5) Enoylglutaryl-[acp] methyl ester => Glutaryl-[acp] methyl ester. Reaction R10118.
6) Glutaryl-[acp] methyl ester => 3-Ketopimeloyl-[acp] methyl ester. Glutaryl-[acp] methyl ester + Malonyl-[acyl-carrier protein] <=> 3-Ketopimeloyl-[acp] methyl ester + CO2 + Acyl-carrier protein (R10119, EC 2.3.1.179). Catalysed by 3-oxoacyl-[acyl-carrier-protein] synthase II: fabF.
7) 3-Ketopimeloyl-[acp] methyl ester => 3-Hydroxypimeloyl-[acp] methyl ester. 3-Ketopimeloyl-[acp] methyl ester + NADPH + H+ <=> 3-Hydroxypimeloyl-[acp] methyl ester + NADP+ (R10120, EC 1.1.1.100). Catalysed by 3-oxoacyl-[acyl-carrier protein] reductase: fabG.
8) 3-Hydroxypimeloyl-[acp] methyl ester => Enoylpimeloyl-[acp] methyl ester. 3-Hydroxypimeloyl-[acp] methyl ester <=> Enoylpimeloyl-[acp] methyl ester + H2O (R10121, EC 4.2.1.59). Catalysed by 3-hydroxyacyl-[acyl-carrier-protein] dehydratase: fabZ.
9) Enoylpimeloyl-[acp] methyl ester => Pimeloyl-[acyl-carrier protein] methyl ester. Reaction R10122.
10) Pimeloyl-[acyl-carrier protein] methyl ester => Pimeloyl-[acyl-carrier protein]. Reaction R09725.
